Cardiolipin Biosynthesis CL(15:0/a-15:0/16:0/24:0) (SMP0662841)

Organism: Rattus norvegicus
Category: Metabolite Pathway / Metabolic
Propagated by homology from SMP0222327

Description
Cardiolipin (CL) is an important component of the inner mitochondrial membrane where it constitutes about 20% of the total lipid composition. It is essential for the optimal function of numerous enzymes that are involved in mitochondrial energy metabolism (Wikipedia). Cardiolipin biosynthesis occurs mainly in the mitochondria, but there also exists an alternative synthesis route for CDP-diacylglycerol that takes place in the endoplasmic reticulum. This second route may supplement this pathway. All membrane-localized enzymes are coloured dark green in the image. First, dihydroxyacetone phosphate (or glycerone phosphate) from glycolysis is used by the cytosolic enzyme glycerol-3-phosphate dehydrogenase [NAD(+)] to synthesize sn-glycerol 3-phosphate. Second, the mitochondrial outer membrane enzyme glycerol-3-phosphate acyltransferase esterifies an acyl-group to the sn-1 position of sn-glycerol 3-phosphate to form 1-acyl-sn-glycerol 3-phosphate (lysophosphatidic acid or LPA). Third, the enzyme 1-acyl-sn-glycerol-3-phosphate acyltransferase converts LPA into phosphatidic acid (PA or 1,2-diacyl-sn-glycerol 3-phosphate) by esterifying an acyl-group to the sn-2 position of the glycerol backbone. PA is then transferred to the inner mitochondrial membrane to continue cardiolipin synthesis. Fourth, magnesium-dependent phosphatidate cytidylyltransferase catalyzes the conversion of PA into CDP-diacylglycerol. Fifth, CDP-diacylglycerol--glycerol-3-phosphate 3-phosphatidyltransferase synthesizes phosphatidylglycerophosphate (PGP). Sixth, phosphatidylglycerophosphatase and protein-tyrosine phosphatase dephosphorylates PGP to form phosphatidylglycerol (PG). Last, cardiolipin synthase catalyzes the synthesis of cardiolipin by transferring a phosphatidyl group from a second CDP-diacylglycerol to PG. It requires a divalent metal cation cofactor.

References
PMID 15057822, PMID 22673903, PMID 15489334, PMID 15632090